272944.4 (emmamglass/PATHGENN): genome-scale metabolic model of Rickettsia conorii str. Malish 7
File 272944.4.sbml in the GitHub repository emmamglass/PATHGENN.

The model has 766 reactions, 861 metabolites and 418 genes. Metabolites by compartment: cytosol 813, extracellular 48.
The model file names no subsystems; reactions are grouped by the subsystem or pathway that their identifiers have in BiGG, VMH, KEGG or MetaCyc, so a group may be only a fragment of its pathway.

Subsystems (reactions, genes):
- Reactions with no subsystem: 137, 79
- Exchange and demand reactions: 49, 0
- Fatty acid biosynthesis: 44, 6
- Transport: 42, 0
- Purine metabolism: 40, 53
- Pyrimidine metabolism: 30, 41
- Porphyrin and chlorophyll metabolism: 22, 22
- Aminoacyl-tRNA biosynthesis: 21, 25
- Metabolism of xenobiotics by cytochrome P450: 19, 1
- Ubiquinone and other terpenoid-quinone biosynthesis: 18, 18
- Valine, leucine and isoleucine degradation: 15, 6
- Fatty acid elongation: 15, 7
- Folate biosynthesis: 14, 9
- Glycerophospholipid metabolism: 12, 9
- Citrate cycle (TCA cycle): 12, 15
- Glycine, serine and threonine metabolism: 12, 12
- Alanine, aspartate and glutamate metabolism: 12, 9
- One carbon pool by folate: 11, 7
- Lipopolysaccharide biosynthesis: 10, 13
- Cysteine and methionine metabolism: 10, 11
- Nicotinate and nicotinamide metabolism: 9, 9
- Amino sugar and nucleotide sugar metabolism: 8, 6
- Phenylalanine, tyrosine and tryptophan biosynthesis: 7, 4
- Nitrogen metabolism: 7, 5
- Peptidoglycan biosynthesis: 7, 11
- Lysine biosynthesis: 7, 10
- Glycolysis / Gluconeogenesis: 6, 7
- Phenylalanine metabolism: 6, 8
- Terpenoid backbone biosynthesis: 6, 5
- Arginine and proline metabolism: 6, 4
- Selenocompound metabolism: 5, 12
- Fatty Acid Degradation: 5, 7
- Vitamin B6 metabolism: 5, 2
- Lysine degradation: 4, 4
- Pentose phosphate pathway: 4, 7
- Biotin metabolism: 4, 4
- Fructose and mannose metabolism: 4, 10
- Glyoxylate and dicarboxylate metabolism: 4, 7
- Inositol phosphate metabolism: 4, 2
- Benzoate degradation: 4, 5
- Starch and sucrose metabolism: 4, 2
- Pantothenate and CoA biosynthesis: 3, 3
- Glutathione metabolism: 3, 2
- Glycerolipid metabolism: 3, 3
- Biosynthesis of unsaturated fatty acids: 3, 2
- Thiamine metabolism: 3, 2
- Pyruvate metabolism: 3, 4
- Phenylpropanoid biosynthesis: 3, 2
- Aminobenzoate degradation: 3, 4
- Limonene and pinene degradation: 3, 2
- Monoterpenoid biosynthesis: 3, 1
- Riboflavin metabolism: 3, 2
- Butanoate metabolism: 2, 5
- D-Glutamine and D-glutamate metabolism: 2, 2
- Tryptophan metabolism: 2, 4
- Synthesis and degradation of ketone bodies: 2, 5
- Streptomycin biosynthesis: 2, 3
- Propanoate metabolism: 2, 5
- Taurine and hypotaurine metabolism: 2, 5
- Styrene degradation: 2, 3
- D-Alanine metabolism: 2, 3
- Methane metabolism: 2, 2
- Cyanoamino acid metabolism: 2, 1
- Penicillin and cephalosporin biosynthesis: 2, 3
- Geraniol degradation: 2, 1
- Lipoic acid metabolism: 2, 2
- adenosylcobalamin biosynthesis from adenosylcobinamide-GDP II: 2, 0
- Histidine metabolism: 2, 0
- lupanine biosynthesis: 2, 0
- superpathway of cytosolic glycolysis (plants), pyruvate dehydrogenase and TCA cycle: 1, 5
- Sphingolipid metabolism: 1, 1
- Steroid hormone biosynthesis: 1, 1
- Ether lipid metabolism: 1, 1
- Drug metabolism - cytochrome P450: 1, 1
- pyruvate fermentation to acetate and lactate I: 1, 5
- Zeatin biosynthesis: 1, 2
- beta-Alanine metabolism: 1, 2
- unsaturated, even numbered fatty acid beta-oxidation: 1, 1
- Sulfur metabolism: 1, 1
- Ascorbate and aldarate metabolism: 1, 1
- Kdo transfer to lipid IVA III (Chlamydia): 1, 3
- Xylene degradation: 1, 1
- C5-Branched dibasic acid metabolism: 1, 2
- enterobacterial common antigen biosynthesis: 1, 1
- Chloroalkane and chloroalkene degradation: 1, 1
- molybdenum cofactor biosynthesis: 1, 3
- acetyl-CoA fermentation to butanoate II: 1, 1
- superpathway of (Kdo)2-lipid A biosynthesis: 1, 1
- cyanate degradation: 1, 1
- Galactose metabolism: 1, 1
- Steroid degradation: 1, 1
- gallate degradation II: 1, 1
- Tyrosine metabolism: 1, 1
- N-Glycan biosynthesis: 1, 1
- L-proline biosynthesis II (from arginine): 1, 0
- holomycin biosynthesis: 1, 0
- archaetidylserine and archaetidylethanolamine biosynthesis: 1, 0
- nitrite-dependent anaerobic methane oxidation: 1, 0
- superpathway of chorismate metabolism: 1, 0
- stearate biosynthesis III (fungi): 1, 0
- L-phenylalanine degradation III: 1, 0
- L-tyrosine degradation III: 1, 0
- superpathway of coenzyme A biosynthesis III (mammals): 1, 0
- biotin biosynthesis I: 1, 0
- phosalacine biosynthesis: 1, 0
- phosphinothricin tripeptide biosynthesis: 1, 0
- indolmycin biosynthesis: 1, 0

Biomass reaction Biomass Reaction: 0.4 Protein biosynthesis + 0.15 RNA transcription + 0.05 DNA replication + 0.05 Lipid + 0.2 Cofactor Pool + 20 H2O + 20 ATP => Biomass + 20 ADP + 20 Phosphate